glycolate and glyoxylate degradation III in an organism or community that the file does not name
Subsystem of AC (cumbof/muODE), a genome-scale metabolic model of an organism or community that the file does not name. It holds 3 reactions and 3 genes.

reaction | equation | compartment | EC | gene rule | PMID
Glycolate oxidase | Glycolate + Ubiquinone-8 -> Glyoxalate + Ubiquinol-8 | cytosol | 1.1.99.14 | CP102254_1_1879 or CP102254_1_1886 or CP102254_1_908 | -
Glycolate:(FAD) 2-oxidoreductase | H+ + FAD + Glycolate -> Glyoxalate + FADH2 | cytosol | 1.1.99.14 | CP102254_1_1879 or CP102254_1_1886 or CP102254_1_908 | -
Glycolate dehydrogenase (NAD) | NAD + Glycolate -> H+ + Glyoxalate + NADH | cytosol | 1.1.99.14 | CP102254_1_1879 or CP102254_1_1886 or CP102254_1_908 | -

Genes: CP102254_1_1879, CP102254_1_1886, CP102254_1_908